One subsystem of output_orthofinder_from_LF82 (PaulineGHG/aucomana), a genome-scale metabolic model of an organism or community that the file does not name: 3 reactions and 4 genes.

1. Aspartate-semialdehyde dehydrogenase
   NADP+ + L-aspartate 4-semialdehyde + phosphate <=> L-aspartyl-4-phosphate + NADPH + H+  (cytosol)
   Genes: ECIAI1_3579

2. bifunctional aspartokinase/homoserine dehydrogenase II
   L-aspartate + ATP => L-aspartyl-4-phosphate + ADP  (cytosol)
   Genes: (ECIAI1_4149) or (ECIAI1_0002) or (ECIAI1_4249)

3. bifunctional aspartokinase/homoserine dehydrogenase II
   L-aspartate 4-semialdehyde + NAD(P)H + H+ => L-homoserine + NAD(P)+  (cytosol)
   Genes: (ECIAI1_4149) or (ECIAI1_0002)

Subsystem: L-homoserine biosynthesis